DNA replication - Amycolatopsis sp. EV170708-02-1
KEGG pathway amye03030
Organism: Amycolatopsis sp. EV170708-02-1 (Prokaryotes > Bacteria > Actinomycetota > Amycolatopsis)
The steps and any description are KEGG's general ones. This genome's genes are matched to them by orthology.
Class: Genetic Information Processing > Replication and repair

[Genes]
MJQ72_27880: DEDD exonuclease domain-containing protein [K02342; EC 2.7.7.7]
MJQ72_40935: 3'-5' exonuclease [K02342; EC 2.7.7.7]
dnaE (MJQ72_28165): (GenBank) DNA polymerase III subunit alpha [K02337; EC 2.7.7.7]
MJQ72_44045: DNA polymerase III subunit gamma and tau [K02343; EC 2.7.7.7]
MJQ72_11775: DNA polymerase III subunit delta' [K02341; EC 2.7.7.7]
holA (MJQ72_30965): (GenBank) DNA polymerase III subunit delta [K02340; EC 2.7.7.7]
dnaN (MJQ72_41855): (GenBank) DNA polymerase III subunit beta [K02338; EC 2.7.7.7]
dnaN (MJQ72_44395): (GenBank) DNA polymerase III subunit beta [K02338; EC 2.7.7.7]
dnaB (MJQ72_42235): (GenBank) replicative DNA helicase [K02314; EC 5.6.2.3]
dnaG (MJQ72_30500): (GenBank) DNA primase [K02316; EC 2.7.7.101]
MJQ72_27035: single-stranded DNA-binding protein [K03111]
MJQ72_31530: single-stranded DNA-binding protein [K03111]
MJQ72_42270: single-stranded DNA-binding protein [K03111]
rnhA (MJQ72_01820): (GenBank) ribonuclease HI [K03469; EC 3.1.26.4]
MJQ72_35620: bifunctional RNase H/acid phosphatase [K22316; EC 3.1.26.4, 3.1.3.73]
MJQ72_28885: ribonuclease HII [K03470; EC 3.1.26.4]
polA (MJQ72_24280): (GenBank) DNA polymerase I [K02335; EC 2.7.7.7]
ligA (MJQ72_07850): (GenBank) NAD-dependent DNA ligase LigA [K01972; EC 6.5.1.2]
ligA (MJQ72_18240): (GenBank) NAD-dependent DNA ligase LigA [K01972; EC 6.5.1.2]
